One subsystem of model_Cparapsilosis_Clean (Jeong-Ih-Shin/polymicrobial-otitis-gem), a genome-scale metabolic model of an organism or community that the file does not name: 11 reactions and 13 genes.

1. Propanoyl-CoA + Acetyl-CoA <=> CoA + 2-Methylacetoacetyl-CoA, EC 2.3.1.9, 2.3.1.16
   C00024_Acetyl-CoA + C00100_Propanoyl-CoA <-> C00010_CoA + C03344_2-Methylacetoacetyl-CoA  (cytoplasmic)
   Genes: CPAR2_503690 or CPAR2_212970 or CPAR2_800020 or CPAR2_212810
   KEGG R00927

2. 2 Acetyl-CoA <=> CoA + Acetoacetyl-CoA, EC 2.3.1.9, 2.3.1.16
   2 C00024_Acetyl-CoA <-> C00010_CoA + C00332_Acetoacetyl-CoA  (cytoplasmic)
   Genes: CPAR2_800020 or CPAR2_212810 or CPAR2_503690 or CPAR2_212970
   KEGG R00238

3. Acetyl-CoA + H2O + Acetoacetyl-CoA => (S)-3-Hydroxy-3-methylglutaryl-CoA + CoA, EC 2.3.3.10
   C00024_Acetyl-CoA + C00332_Acetoacetyl-CoA + C00001 -> C00356_(S)-3-Hydroxy-3-methylglutaryl-CoA + C00010_CoA  (cytoplasmic)
   Genes: CPAR2_701400
   KEGG R01978

4. (S)-3-Hydroxyisobutyryl-CoA + H2O => CoA + (S)-3-Hydroxyisobutyrate, EC 3.1.2.4
   C06000_(S)-3-Hydroxyisobutyryl-CoA + C00001 -> C00010_CoA + C06001_(S)-3-Hydroxyisobutyrate  (cytoplasmic)
   Genes: CPAR2_108690
   KEGG R05064

5. (S)-3-Hydroxyisobutyrate + NAD+ <=> (S)-Methylmalonate semialdehyde + NADH + H+, EC 1.1.1.31, 1.1.1.35
   C00003_NAD+ + C06001_(S)-3-Hydroxyisobutyrate <-> C06002_(S)-Methylmalonate semialdehyde + C00004_NADH + C00080_H+  (cytoplasmic)
   Genes: CPAR2_601180
   KEGG R05066

6. (S)-Methylmalonate semialdehyde + NAD+ + H2O <=> Methylmalonate + NADH + H+, EC 3.5.1.4
   C06002_(S)-Methylmalonate semialdehyde + C00003_NAD+ + C00001 <-> C00004_NADH + C00080_H+ + C02170_Methylmalonate  (cytoplasmic)
   Genes: CPAR2_703570 or CPAR2_703590 or CPAR2_703580
   KEGG R03869

7. L-Isoleucine + 2-Oxoglutarate <=> (S)-3-Methyl-2-oxopentanoic acid + L-Glutamate, EC 2.6.1.42
   C00407_L-Isoleucine + C00026_2-Oxoglutarate <-> C00671_(S)-3-Methyl-2-oxopentanoic acid + C00025_L-Glutamate  (mitochondria)
   Genes: CPAR2_503520 or CPAR2_211080
   KEGG R02199

8. L-Valine + 2-Oxoglutarate <=> 3-Methyl-2-oxobutanoic acid + L-Glutamate, EC 2.6.1.42
   C00026_2-Oxoglutarate + C00183_L-Valine <-> C00025_L-Glutamate + C00141_3-Methyl-2-oxobutanoic acid  (mitochondria)
   Genes: CPAR2_503520 or CPAR2_211080
   KEGG R01214

9. H2O + Oxygen + L-Isoleucine => Ammonia + Hydrogen peroxide + (S)-3-Methyl-2-oxopentanoic acid, EC 1.4.3.2
   C00001 + C00007_Oxygen + C00407_L-Isoleucine -> C00027_Hydrogen peroxide + C00671_(S)-3-Methyl-2-oxopentanoic acid + C00014_Ammonia  (mitochondria)
   Genes: CPAR2_704320
   KEGG R02197

10. L-Valine + 2-Oxoglutarate <=> 3-Methyl-2-oxobutanoic acid + L-Glutamate, EC 2.6.1.42, 2.6.1.6
   C00183_L-Valine + C00026_2-Oxoglutarate <-> C00141_3-Methyl-2-oxobutanoic acid + C00025_L-Glutamate  (cytoplasmic)
   Genes: CPAR2_211080 or CPAR2_503520
   KEGG R01214

11. L-Leucine + 2-Oxoglutarate <=> 4-Methyl-2-oxopentanoate + L-Glutamate, EC 2.6.1.42, 2.6.1.67, 2.6.1.6
   C00123_L-Leucine + C00026_2-Oxoglutarate <-> C00233_4-Methyl-2-oxopentanoate + C00025_L-Glutamate  (cytoplasmic)
   Genes: CPAR2_211080 or CPAR2_503520
   KEGG R01090

Subsystem: Valine, leucine and isoleucine degradation